One subsystem of Automatically generated model for Zebrafish-Brain-het - Zebrafish-Brain-het (SimonLammmm/ad-pd-retinoid), a genome-scale metabolic model of an organism or community that the file does not name: 5 reactions.
The model file names no subsystems; reactions are grouped by the subsystem or pathway that their identifiers have in BiGG, VMH, KEGG or MetaCyc, so a group may be only a fragment of its pathway.

reaction | equation | compartment | EC | gene rule | PMID
Carbon-dioxide:ammonia ligase (ADP-forming,carbamate-phosphorylating) [mitochondria] | H2O + 2 ATP + CO2 + Ammonia <-> 2 ADP + Phosphate + Carbamoyl phosphate | mitochondrial matrix | 6.3.4.16 | - | -
L-Aspartic acid:oxygen oxidoreductase (deaminating) [mitochondria] | H2O + O2 + L-Aspartate -> Ammonia + Hydrogen peroxide + Oxaloacetate | mitochondrial matrix | 1.4.3.2 | - | -
L-Alanine:glyoxylate aminotransferase [mitochondria] | L-Alanine + Glyoxylate -> Pyruvate + Glycine | mitochondrial matrix | 2.6.1.44 | - | -
(S)-1-pyrroline-5-carboxylate:NADP+ oxidoreductase [mitochondria] | 2 H2O + NADP+ + 1-Pyrroline-5-carboxylate -> NADPH + L-Glutamate + H+ | mitochondrial matrix | 1.5.1.12 | - | -
L-glutamate:NAD+ oxidoreductase (deaminating) [mitochondria] | H2O + NAD+ + L-Glutamate <-> NADH + Ammonia + 2-Oxoglutarate + H+ | mitochondrial matrix | 1.4.1.3 | - | -

Subsystem: Alanine, aspartate and glutamate metabolism